SRR9220376.asm1 (Gibbons-Lab/2021_microbiome_course_data): Inorganic Ion Transport and Metabolism
Organism: an organism or community that the file does not name
44 reactions and 35 genes.
The model file names no subsystems; reactions are grouped by the subsystem or pathway that their identifiers have in BiGG, VMH, KEGG or MetaCyc, so a group may be only a fragment of its pathway.

reaction | equation | compartment | EC | gene rule | PMID
CAt6pp: Calcium / sodium antiporter (1:1) | Calcium [cytosol] + Sodium [periplasm] <-> Calcium [periplasm] + Sodium [cytosol] | several | - | - | -
CU2abcpp: Copper (Cu+2) ABC transporter (periplasm) | ATP [cytosol] + Copper [cytosol] + H2O [cytosol] -> ADP [cytosol] + Copper [periplasm] + H+ [cytosol] + Phosphate [cytosol] | several | 3.6.3.4 | k141_22_124 or k141_8_7 | -
FE2abcpp: Iron (II) transport via ABC system (periplasm) | ATP [cytosol] + Fe2+ [periplasm] + H2O [cytosol] -> ADP [cytosol] + Fe2+ [cytosol] + H+ [cytosol] + Phosphate [cytosol] | several | - | k141_10_314 or k141_10_375 or k141_10_379 | -
FE2t2pp: Iron (II) transport in via proton symport (periplasm) | Fe2+ [periplasm] + H+ [periplasm] -> Fe2+ [cytosol] + H+ [cytosol] | several | - | k141_8_109 | -
FE3DCITabcpp: Iron transport from ferric-dicitrate via ABC system (periplasm) | ATP [cytosol] + Fe(III)dicitrate [periplasm] + H2O [cytosol] -> ADP [cytosol] + 2 Citrate [cytosol] + Iron (Fe3+) [cytosol] + H+ [cytosol] + Phosphate [cytosol] | several | - | k141_11_22 or k141_19_259 | -
FE3abcpp: Iron (III) transport via ABC system (periplasm to cytoplasm) | ATP [cytosol] + Iron (Fe3+) [periplasm] + H2O [cytosol] -> ADP [cytosol] + Iron (Fe3+) [cytosol] + H+ [cytosol] + Phosphate [cytosol] | several | 3.6.3.30 | k141_14_125 | -
FEENTERabcpp: Fe-enterobactin transport via ABC system (periplasm) | ATP [cytosol] + Fe-enterobactin [periplasm] + H2O [cytosol] -> ADP [cytosol] + Fe-enterobactin [cytosol] + H+ [cytosol] + Phosphate [cytosol] | several | 3.6.3.34 | k141_11_22 | -
FEENTERR1: Fe-enterobactin reduction (Fe(III)-unloading) | FADH2 + 2 Fe-enterobactin -> 2 Enterochelin + FAD + 2 Fe2+ + 2 H+ | cytosol | - | - | -
FEENTERtex: Enterochelin transport (secretion periplasm) | Enterochelin [periplasm] + H+ [periplasm] -> Enterochelin [extracellular space] + H+ [cytosol] | several | - | - | -
H2SO: Hydrogen sulfide oxidation | Hydrogen sulfide + 2 O2 -> 2 H+ + Sulfate | cytosol | - | none (spontaneous) | -
HG2abcpp: Mercury (Hg+2) ABC transporter (periplasm) | ATP [cytosol] + H2O [cytosol] + Mercury charged 2 [cytosol] -> ADP [cytosol] + H+ [cytosol] + Mercury charged 2 [periplasm] + Phosphate [cytosol] | several | - | k141_22_124 or k141_8_7 | -
Kt2pp: Potassium transport in via proton symport (periplasm) | H+ [periplasm] + Potassium [periplasm] -> H+ [cytosol] + Potassium [cytosol] | several | - | k141_0_6 or k141_11_78 | -
MG2uabcpp: Magnesium (Mg+2) ABC transporter (ubtake, periplasm) | ATP [cytosol] + H2O [cytosol] + Magnesium [periplasm] -> ADP [cytosol] + H+ [cytosol] + Magnesium [cytosol] + Phosphate [cytosol] | several | 3.6.3.2 | k141_13_32 or k141_14_195 | -
NAt3_2pp: Sodium proton antiporter (H:NA is 2) (periplasm) | 2 H+ [periplasm] + Sodium [cytosol] -> 2 H+ [cytosol] + Sodium [periplasm] | several | - | k141_10_398 | -
NH4tpp: Ammonia reversible transport (periplasm) | Ammonium [periplasm] <-> Ammonium [cytosol] | several | - | k141_22_62 (can also be spontaneous) | -
O2tpp: O2 transport via diffusion (periplasm) | O2 [periplasm] <-> O2 [cytosol] | several | - | none (spontaneous) | -
PIuabcpp: Phosphate transport via ABC system (uptake, periplasm) | ATP [cytosol] + H2O [cytosol] + Phosphate [periplasm] -> ADP [cytosol] + H+ [cytosol] + 2 Phosphate [cytosol] | several | 3.6.3.27 | (k141_19_117 and k141_19_119) or (k141_19_117 and k141_19_118 and k141_19_119) or (k141_19_116 and k141_19_117 and k141_19_118 and k141_19_119) | -
SALCHS4FEabcpp: Salmochelin S4 Fe III transport via ABC system periplasm | ATP [cytosol] + H2O [cytosol] + Salmochelin-S4-Fe-III [periplasm] -> ADP [cytosol] + H+ [cytosol] + Phosphate [cytosol] + Salmochelin-S4-Fe-III [cytosol] | several | - | k141_11_22 | -
SALCHS4FER1: Salmochelin S4 Fe III reduction Fe III unloading | FADH2 + 2 Salmochelin-S4-Fe-III -> FAD + 2 Fe2+ + 4 H+ + 2 Salmochelin-S4 | cytosol | - | - | -
SALCHS4tex: Salmochelin S4 transport secretion periplasm | H+ [periplasm] + Salmochelin-S4 [periplasm] -> H+ [cytosol] + Salmochelin-S4 [extracellular space] | several | - | - | -
SELTt: Selenite transport via diffusion, cytosol | Selenite [extracellular space] <-> Selenite [cytosol] | several | - | - | -
SELabcpp: Selenatenate transport via ABC system (periplasm) | ATP [cytosol] + H2O [cytosol] + Selenate [periplasm] -> ADP [cytosol] + H+ [cytosol] + Phosphate [cytosol] + Selenate [cytosol] | several | - | k141_10_499 or k141_14_125 or (k141_14_125 and k141_8_63) | -
SELt | Selenate [extracellular space] <-> Selenate [cytosol] | several | - | - | -
SELtpp: Selenate transport via proton symport (periplasm) | 2 H+ [periplasm] + Selenate [periplasm] -> 2 H+ [cytosol] + Selenate [cytosol] | several | - | k141_13_8 or k141_14_125 | -
SLNTabcpp: Selenite ABC transporter (periplasm) | ATP [cytosol] + H2O [cytosol] + Selenite [periplasm] -> ADP [cytosol] + H+ [cytosol] + Phosphate [cytosol] + Selenite [cytosol] | several | - | k141_10_499 | -
SLNTtpp: Selenite transport via proton symport (periplasm) | H+ [periplasm] + Selenite [periplasm] -> H+ [cytosol] + Selenite [cytosol] | several | - | k141_13_8 or k141_14_125 | -
SULabcpp: Sulfate transport via ABC system (periplasm) | ATP [cytosol] + H2O [cytosol] + Sulfate [periplasm] -> ADP [cytosol] + H+ [cytosol] + Phosphate [cytosol] + Sulfate [cytosol] | several | 3.6.3.25 | k141_10_314 or k141_10_499 or k141_13_8 or k141_14_125 or k141_22_51 or (k141_14_125 and k141_8_63) | -
TSULabcpp: Thiosulfate transport via ABC system (periplasm) | ATP [cytosol] + H2O [cytosol] + Thiosulfate [periplasm] -> ADP [cytosol] + H+ [cytosol] + Phosphate [cytosol] + Thiosulfate [cytosol] | several | 3.6.3.25 | k141_10_314 or k141_10_499 or k141_13_8 or k141_14_125 or (k141_14_125 and k141_8_63) | -
CD2abcpp: Cadmium (Cd+2) ABC transporter (periplasm) | ATP [cytosol] + Cadmium [cytosol] + H2O [cytosol] -> ADP [cytosol] + Cadmium [periplasm] + H+ [cytosol] + Phosphate [cytosol] | several | 3.6.3.3, 3.6.3.46 | k141_22_124 or k141_8_7 | -
CD2tpp: Cadmium (+2) transport in via permease (no H+) | Cadmium [periplasm] -> Cadmium [cytosol] | several | - | - | -
CD2t3pp: Cadmium (Cd+2) transport out via proton antiport (periplasm) | Cadmium [cytosol] + H+ [periplasm] -> Cadmium [periplasm] + H+ [cytosol] | several | - | k141_14_133 | -
CLt3_2pp: Chloride transport out via proton antiport (2:1) (periplasm) | 2 Chloride [cytosol] + H+ [periplasm] -> 2 Chloride [periplasm] + H+ [cytosol] | several | - | k141_13_19 or k141_22_114 | -
CLtipp: Chloride ion transport in via diffusion (periplasm) | Chloride [periplasm] -> Chloride [cytosol] | several | - | k141_22_114 | -
COBALT2abcpp: Cobalt (Co+2) ABC transporter (periplasm) | ATP [cytosol] + Co2+ [cytosol] + H2O [cytosol] -> ADP [cytosol] + Co2+ [periplasm] + H+ [cytosol] + Phosphate [cytosol] | several | - | k141_11_74 or k141_22_124 or k141_8_7 | -
Cobalt2abcppI: Cobalt II transport via ABC system periplasm I | ATP [cytosol] + Co2+ [periplasm] + H2O [cytosol] -> ADP [cytosol] + Co2+ [cytosol] + H+ [cytosol] + Phosphate [cytosol] | several | - | k141_10_388 or k141_11_74 | -
COBALT2t3pp: Cobalt (Co+2) transport out via proton antiport (periplasm) | Co2+ [cytosol] + H+ [periplasm] -> Co2+ [periplasm] + H+ [cytosol] | several | - | k141_14_133 | -
MN2t3pp: Manganese (Mn+2) transport out via proton antiport (periplasm) | H+ [periplasm] + Manganese [cytosol] -> H+ [cytosol] + Manganese [periplasm] | several | - | k141_14_133 | -
MNabc_1: Manganese Mn2 transport via ABC system periplasm | ATP [cytosol] + H2O [cytosol] + Manganese [periplasm] -> ADP [cytosol] + H+ [cytosol] + Manganese [cytosol] + Phosphate [cytosol] | several | 3.6.3.35 | k141_10_314 or k141_11_22 | -
NI2abcpp: Nickle (Ni+2) ABC transporter (periplasm) | ATP [cytosol] + H2O [cytosol] + Nickel [cytosol] -> ADP [cytosol] + H+ [cytosol] + Nickel [periplasm] + Phosphate [cytosol] | several | 3.6.3.24 | k141_22_124 or k141_8_7 | -
NI2uabcpp: Nickel transport via ABC system (uptake, periplasm) | ATP [cytosol] + H2O [cytosol] + Nickel [periplasm] -> ADP [cytosol] + H+ [cytosol] + Nickel [cytosol] + Phosphate [cytosol] | several | 3.6.3.24 | k141_10_388 or k141_11_74 or k141_14_195 or (k141_14_187 and k141_14_188) or (k141_10_274 and k141_10_529 and k141_14_187) or (k141_10_274 and k141_10_530 and k141_14_188) or (k141_10_274 and k141_14_187 and k141_14_188) | -
NI2t3pp: Nickle (Ni+2) transport out via proton antiport (periplasm) | H+ [periplasm] + Nickel [cytosol] -> H+ [cytosol] + Nickel [periplasm] | several | - | k141_14_133 | -
ZN2abcpp: Zinc (Zn+2) ABC transporter, efflux (periplasm) | ATP [cytosol] + H2O [cytosol] + Zinc [cytosol] -> ADP [cytosol] + H+ [cytosol] + Phosphate [cytosol] + Zinc [periplasm] | several | 3.6.3.5 | k141_22_124 or k141_8_7 | -
ZNabcpp: Zinc (Zn+2) transport via ABC system (periplasm) | ATP [cytosol] + H2O [cytosol] + Zinc [periplasm] -> ADP [cytosol] + H+ [cytosol] + Phosphate [cytosol] + Zinc [cytosol] | several | 3.6.3.5 | k141_10_209 or k141_10_314 or k141_16_5 | -
ZN2t3pp: Zinc (Zn+2) transport out via proton antiport (periplasm) | H+ [periplasm] + Zinc [cytosol] -> H+ [cytosol] + Zinc [periplasm] | several | - | k141_14_133 | -